MEint885_SEED_model (joshamilton/Hamilton_acI_2017): Citrate cycle (TCA cycle)
Organism: an organism or community that the file does not name
7 reactions and 5 genes.
The model file names no subsystems; reactions are grouped by the subsystem or pathway that their identifiers have in BiGG, VMH, KEGG or MetaCyc, so a group may be only a fragment of its pathway.

reaction | equation | compartment | EC | gene rule | PMID
Isocitrate:NADP+ oxidoreductase (decarboxylating) | NADP + Isocitrate ⇌ H+ + Oxalosuccinate + NADPH | cytosol_0 | 1.1.1.42 | MEint885_CDS_1509 | -
Oxalosuccinate:NADP+ oxidoreductase (decarboxylating) | H+ + Oxalosuccinate → CO2 + 2-Oxoglutarate | cytosol_0 | 1.1.1.42 | MEint885_CDS_1509 | -
2-Oxoglutarate:Thiamin diphosphate 2-oxidoreductase(decarboxylating | H+ + 2-Oxoglutarate + TPP → 3-Carboxy-1-hydroxypropyl-ThPP + CO2 | cytosol_0 | 1.2.4.2 | MEint885_CDS_1467 | -
3-Carboxy-1-hydroxypropyl-ThPP:lipoamde | Lipoamide + 3-Carboxy-1-hydroxypropyl-ThPP ⇌ S-Succinyldihydrolipoamide + TPP | cytosol_0 | 1.2.4.2 | MEint885_CDS_1467 | -
(S)-malate:NAD+ oxidoreductase | L-Malate + NAD ⇌ H+ + Oxaloacetate + NADH | cytosol_0 | 1.1.1.37 | MEint885_CDS_1508 | -
isocitrate hydro-lyase | Isocitrate ⇌ cis-Aconitate + H2O | cytosol_0 | 4.2.1.3 | unknown gene and (MEint885_CDS_1199 or MEint885_CDS_1212) | -
citrate hydro-lyase | Citrate ⇌ cis-Aconitate + H2O | cytosol_0 | 4.2.1.3 | unknown gene and (MEint885_CDS_1199 or MEint885_CDS_1212) | -

Genes: MEint885_CDS_1509, MEint885_CDS_1508, MEint885_CDS_1199, MEint885_CDS_1212, MEint885_CDS_1467